Cardiolipin Biosynthesis CL(18:1(9Z)/18:1(11Z)/18:2(9Z,12Z)/18:1(11Z)) (SMP0079192, PW080208)

Organism: Bos taurus
Category: Metabolic

Steps:
1. NADH + Dihydroxyacetone phosphate + Hydrogen Ion => NAD + Glycerol 3-phosphate; enzyme: Glycerol-3-phosphate dehydrogenase [NAD(+)], cytoplasmic (GPD1)
2. Oleoyl-CoA + Glycerol 3-phosphate => Coenzyme A + LPA(18:1(9Z)/0:0); enzyme: Dihydroxyacetone phosphate acyltransferase (GNPAT)
3. LPA(18:1(9Z)/0:0) + cis-Vaccenoyl-CoA => Coenzyme A + PA(18:1(9Z)/18:1(11Z)); enzyme: 1-acyl-sn-glycerol-3-phosphate acyltransferase delta (AGPAT4)
4. Transport: PA(18:1(9Z)/18:1(11Z)) [Mitochondrial Outer Membrane] => PA(18:1(9Z)/18:1(11Z)) [Mitochondrial Inner Membrane]
5. Cytidine triphosphate + PA(18:1(9Z)/18:1(11Z)) => CDP-DG(18:1(9Z)/18:1(11Z)) + Pyrophosphate; enzyme: Phosphatidate cytidylyltransferase 2 (CDS2); EC 2.7.7.41
6. CDP-DG(18:1(9Z)/18:1(11Z)) + Glycerol 3-phosphate => Cytidine monophosphate + PGP(18:1(9Z)/18:1(11Z)); enzyme: CDP-diacylglycerol--glycerol-3-phosphate 3-phosphatidyltransferase, mitochondrial (PGS1); EC 2.7.8.5
7. Water + PGP(18:1(9Z)/18:1(11Z)) => PG(18:1(9Z)/18:1(11Z)) + Phosphate; enzyme: Protein tyrosine phosphatase, mitochondrial 1 (PTPMT1)
8. CDP-DG(18:2(9Z,12Z)/18:1(11Z)) + PG(18:1(9Z)/18:1(11Z)) => Cytidine monophosphate + CL(18:1(9Z)/18:1(11Z)/18:2(9Z,12Z)/18:1(11Z)); enzyme: CRLS1 protein (CRLS1)

Linked pathways:
Glycolysis via Dihydroxyacetone phosphate

Proteins:
Glycerol-3-phosphate dehydrogenase [NAD(+)], cytoplasmic (GPD1, Q5EA88); Phosphatidate cytidylyltransferase 2 (CDS2, A0JNC1); Dihydroxyacetone phosphate acyltransferase (GNPAT, A4IF87); CDP-diacylglycerol--glycerol-3-phosphate 3-phosphatidyltransferase, mitochondrial (PGS1, Q2KJ28); CRLS1 protein (CRLS1, A5PJS7); Protein tyrosine phosphatase, mitochondrial 1 (PTPMT1, Q2NKZ7); 1-acyl-sn-glycerol-3-phosphate acyltransferase delta (AGPAT4, Q5E9R2)

Metabolites:
CDP-DG(18:1(9Z)/18:1(11Z)); CDP-DG(18:2(9Z,12Z)/18:1(11Z)); CL(18:1(9Z)/18:1(11Z)/18:2(9Z,12Z)/18:1(11Z)); Coenzyme A; Cytidine monophosphate; Cytidine triphosphate; Dihydroxyacetone phosphate; Glycerol 3-phosphate; Hydrogen Ion; LPA(18:1(9Z)/0:0); NAD; NADH; Oleoyl-CoA; PA(18:1(9Z)/18:1(11Z)); PG(18:1(9Z)/18:1(11Z)); PGP(18:1(9Z)/18:1(11Z)); Phosphate; Pyrophosphate; Water; cis-Vaccenoyl-CoA

Summary:
Cardiolipin (CL) is an important component of the inner mitochondrial membrane where it constitutes about 20% of the total lipid composition. It is essential for the optimal function of numerous enzymes that are involved in mitochondrial energy metabolism. (Wikipedia) Cardiolipin biosynthesis occurs mainly in the mitochondria, but there also exists an alternative synthesis route for CDP-diacylglycerol that takes place in the endoplasmic reticulum. This second route may supplement this pathway. All membrane-localized enzymes are coloured dark green in the image. First, dihydroxyacetone phosphate (or glycerone phosphate) from glycolysis is used by the cytosolic enzyme glycerol-3-phosphate dehydrogenase [NAD(+)] to synthesize sn-glycerol 3-phosphate. Second, the mitochondrial outer membrane enzyme glycerol-3-phosphate acyltransferase esterifies an acyl-group to the sn-1 position of sn-glycerol 3-phosphate to form 1-acyl-sn-glycerol 3-phosphate (lysophosphatidic acid or LPA). Third, the enzyme 1-acyl-sn-glycerol-3-phosphate acyltransferase converts LPA into phosphatidic acid (PA or 1,2-diacyl-sn-glycerol 3-phosphate) by esterifying an acyl-group to the sn-2 position of the glycerol backbone. PA is then transferred to the inner mitochondrial membrane to continue cardiolipin synthesis. Fourth, magnesium-dependent phosphatidate cytidylyltransferase catalyzes the conversion of PA into CDP-diacylglycerol. Fifth, CDP-diacylglycerol--glycerol-3-phosphate 3-phosphatidyltransferase synthesizes phosphatidylglycerophosphate (PGP). Sixth, phosphatidylglycerophosphatase and protein-tyrosine phosphatase dephosphorylates PGP to form phosphatidylglycerol (PG). Last, cardiolipin synthase catalyzes the synthesis of cardiolipin by transferring a phosphatidyl group from a second CDP-diacylglycerol to PG. It requires a divalent metal cation cofactor.